One subsystem of NT5042 (franciscozorrilla/melanie_screen_GEMs), a genome-scale metabolic model of an organism or community that the file does not name: 4 reactions and 1 gene.
The model file names no subsystems; reactions are grouped by the subsystem or pathway that their identifiers have in BiGG, VMH, KEGG or MetaCyc, so a group may be only a fragment of its pathway.

reaction | equation | compartment | EC | gene rule | PMID
Alpha-glucuronidase, de-branching xylan | H2O + Xylan (4 backbone units, 1 glcur side chain) <=> D-Glucuronate + Xylotetraose | cytosol | - | - | -
Exo-xylosidase | 3 H2O + Xylotetraose <=> 4 D-Xylose | cytosol | - | NC_014334_2_592 | -
Exo-xylosidase | 2 H2O + Xylotriose <=> 3 D-Xylose | cytosol | - | NC_014334_2_592 | -
Exo-xylosidase | H2O + Xylobiose <=> 2 D-Xylose | cytosol | - | NC_014334_2_592 | -

Subsystem: Xylan Metabolism